167 (SBRG/bigg_models): Glycerophospholipid Metabolism (part 1 of 2)
Organism: an organism or community that the file does not name
246 reactions and 24 genes.

1. Acyl-(acyl carrier protein):phosphate acyltransferase (C12:0) (ACPPAT120)
   H+ + Phosphate + Dodecanoyl-ACP (n-C12:0ACP) -> Dodecanoly-phosphate (n-C12:0) + acyl carrier protein  (cytosol)
   Genes: UMNK88_1364 and UMNK88_1360

2. Acyl-phosphate:glycerol-3-phosphate acyltransferase (C12:0) (APG3PAT120)
   Glycerol 3-phosphate + Dodecanoly-phosphate (n-C12:0) -> 1-dodecanoyl-sn-glycerol 3-phosphate + Phosphate + H+  (cytosol)
   Genes: UMNK88_3811

3. 1-tetradecanoyl-sn-glycerol 3-phosphate O-acyltransferase (n-C12:0) (AGPAT120), EC 2.3.1.51
   1-dodecanoyl-sn-glycerol 3-phosphate + Dodecanoyl-ACP (n-C12:0ACP) -> acyl carrier protein + 1,2-didodecanoyl-sn-glycerol 3-phosphate  (cytosol)
   Genes: UMNK88_3773

4. CDP-diacylglycerol synthetase (n-C12:0) (DASYN120), EC 2.7.7.41
   1,2-didodecanoyl-sn-glycerol 3-phosphate + H+ + CTP -> Diphosphate + CDP-1,2-didodecanoylglycerol  (cytosol)
   Genes: UMNK88_180

5. CDP-Diacylglycerol pyrophostatase (n-C12:0) (CDAPPA120), EC 3.6.1.26
   H2O + CDP-1,2-didodecanoylglycerol -> 1,2-didodecanoyl-sn-glycerol 3-phosphate + 2 H+ + CMP  (cytosol)
   Genes: UMNK88_4755

6. Phosphatidate phosphatase (n-C12:0) (PAPA120)
   1,2-didodecanoyl-sn-glycerol 3-phosphate + H2O -> 1,2-Diacyl-sn-glycerol (didodecanoyl, n-C12:0) + Phosphate  (cytosol)
   Genes: UMNK88_1609

7. Diacylglycerol kinase (n-C12:0) (DAGK120)
   1,2-Diacyl-sn-glycerol (didodecanoyl, n-C12:0) + ATP -> ADP + 1,2-didodecanoyl-sn-glycerol 3-phosphate + H+  (cytosol)
   Genes: UMNK88_4898

8. Phosphatidylglycerol synthase (n-C12:0) (PGSA120), EC 2.7.8.5
   Glycerol 3-phosphate + CDP-1,2-didodecanoylglycerol -> H+ + CMP + Phosphatidylglycerophosphate (didodecanoyl, n-C12:0)  (cytosol)
   Genes: UMNK88_2386

9. Phosphatidylglycerol phosphate phosphatase (n-C14:0) (PGPP120), EC 3.1.3.27
   H2O + Phosphatidylglycerophosphate (didodecanoyl, n-C12:0) -> Phosphate + Phosphatidylglycerol (didodecanoyl, n-C12:0)  (cytosol)
   Genes: UMNK88_1609 or UMNK88_468

10. Lysophospholipase L2 (acyltransferase, 2-acyl-glycerophosphoethanolamine, n-C12:0) (LPLIPAL2ATE120)
   Phosphatidylglycerol (didodecanoyl, n-C12:0) + 2-Acyl-sn-glycero-3-phosphoethanolamine (n-C12:0) -> sn-Glycero-3-phosphoethanolamine + acyl phosphatidylglycerol (n-C12:0)  (cytosol)
   Genes: UMNK88_4638

11. Glycerophosphodiester phosphodiesterase (Glycerophosphoethanolamine) (GPDDA2), EC 3.1.4.2, 3.1.4.46
   H2O + sn-Glycero-3-phosphoethanolamine -> H+ + Glycerol 3-phosphate + Ethanolamine  (cytosol)
   Genes: UMNK88_4216

12. Acyl-phosphate:glycerol-3-phosphate acyltransferase (C14:0) (APG3PAT140)
   Glycerol 3-phosphate + Tetradecanoyl-phosphate (n-C14:0) -> Phosphate + H+ + 1-tetradecanoyl-sn-glycerol 3-phosphate  (cytosol)
   Genes: UMNK88_3811

13. 1-tetradecanoyl-sn-glycerol 3-phosphate O-acyltransferase (n-C14:0) (AGPAT140), EC 2.3.1.51
   Myristoyl-ACP (n-C14:0ACP) + 1-tetradecanoyl-sn-glycerol 3-phosphate -> 1,2-ditetradecanoyl-sn-glycerol 3-phosphate + acyl carrier protein  (cytosol)
   Genes: UMNK88_3773

14. CDP-diacylglycerol synthetase (n-C14:0) (DASYN140), EC 2.7.7.41
   1,2-ditetradecanoyl-sn-glycerol 3-phosphate + H+ + CTP -> Diphosphate + CDP-1,2-ditetradecanoylglycerol  (cytosol)
   Genes: UMNK88_180

15. CDP-Diacylglycerol pyrophostatase (n-C14:0) (CDAPPA140), EC 3.6.1.26
   CDP-1,2-ditetradecanoylglycerol + H2O -> 2 H+ + 1,2-ditetradecanoyl-sn-glycerol 3-phosphate + CMP  (cytosol)
   Genes: UMNK88_4755

16. Phosphatidate phosphatase (n-C14:0) (PAPA140)
   1,2-ditetradecanoyl-sn-glycerol 3-phosphate + H2O -> 1,2-Diacyl-sn-glycerol (ditetradecanoyl, n-C14:0) + Phosphate  (cytosol)
   Genes: UMNK88_1609

17. Diacylglycerol kinase (n-C14:0) (DAGK140)
   1,2-Diacyl-sn-glycerol (ditetradecanoyl, n-C14:0) + ATP -> 1,2-ditetradecanoyl-sn-glycerol 3-phosphate + H+ + ADP  (cytosol)
   Genes: UMNK88_4898

18. Phosphatidylglycerol synthase (n-C14:0) (PGSA140)
   CDP-1,2-ditetradecanoylglycerol + Glycerol 3-phosphate -> Phosphatidylglycerophosphate (ditetradecanoyl, n-C14:0) + H+ + CMP  (cytosol)
   Genes: UMNK88_2386

19. Phosphatidylglycerol phosphate phosphatase (n-C14:0) (PGPP140)
   H2O + Phosphatidylglycerophosphate (ditetradecanoyl, n-C14:0) -> Phosphate + Phosphatidylglycerol (ditetradecanoyl, n-C14:0)  (cytosol)
   Genes: UMNK88_1609 or UMNK88_468

20. Lysophospholipase L2 (acyltransferase, 2-acyl-glycerophosphoethanolamine, n-C14:0) (LPLIPAL2ATE140)
   2-Acyl-sn-glycero-3-phosphoethanolamine (n-C14:0) + Phosphatidylglycerol (ditetradecanoyl, n-C14:0) -> acyl phosphatidylglycerol (n-C14:0) + sn-Glycero-3-phosphoethanolamine  (cytosol)
   Genes: UMNK88_4638

21. Lysophospholipase L2 (acyltransferase, 2-acyl-glycerophosphoglycerol, n-C14:0) (LPLIPAL2ATG140)
   Phosphatidylglycerol (ditetradecanoyl, n-C14:0) + 2-Acyl-sn-glycero-3-phosphoglycerol (n-C14:0) -> Glycerophosphoglycerol + acyl phosphatidylglycerol (n-C14:0)  (cytosol)
   Genes: UMNK88_4638

22. Glycerophosphodiester phosphodiesterase (Glycerophosphoglycerol) (GPDDA4), EC 3.1.4.46
   Glycerophosphoglycerol + H2O -> Glycerol 3-phosphate + H+ + Glycerol  (cytosol)
   Genes: UMNK88_4216

23. Acyl-phosphate:glycerol-3-phosphate acyltransferase (C14:1) (APG3PAT141)
   Glycerol 3-phosphate + Tetradecanoyl-phosphate (n-C14:1) -> H+ + 1-tetradec-7-enoyl-sn-glycerol 3-phosphate + Phosphate  (cytosol)
   Genes: UMNK88_3811

24. 1-tetradec-7-enoyl-sn-glycerol 3-phosphate O-acyltransferase (n-C14:1) (AGPAT141), EC 2.3.1.51
   cis-tetradec-7-enoyl-[acyl-carrier protein] (n-C14:1) + 1-tetradec-7-enoyl-sn-glycerol 3-phosphate -> 1,2-ditetradec-7-enoyl-sn-glycerol 3-phosphate + acyl carrier protein  (cytosol)
   Genes: UMNK88_3773

25. CDP-diacylglycerol synthetase (n-C14:1) (DASYN141), EC 2.7.7.41
   1,2-ditetradec-7-enoyl-sn-glycerol 3-phosphate + H+ + CTP -> CDP-1,2-ditetradec-7-enoylglycerol + Diphosphate  (cytosol)
   Genes: UMNK88_180

26. CDP-Diacylglycerol pyrophostatase (n-C14:1) (CDAPPA141), EC 3.6.1.26
   CDP-1,2-ditetradec-7-enoylglycerol + H2O -> 1,2-ditetradec-7-enoyl-sn-glycerol 3-phosphate + 2 H+ + CMP  (cytosol)
   Genes: UMNK88_4755

27. Phosphatidate phosphatase (n-C14:1) (PAPA141)
   1,2-ditetradec-7-enoyl-sn-glycerol 3-phosphate + H2O -> 1,2-Diacyl-sn-glycerol (ditetradec-7-enoyl, n-C14:1) + Phosphate  (cytosol)
   Genes: UMNK88_1609

28. Diacylglycerol kinase (n-C14:1) (DAGK141)
   1,2-Diacyl-sn-glycerol (ditetradec-7-enoyl, n-C14:1) + ATP -> ADP + H+ + 1,2-ditetradec-7-enoyl-sn-glycerol 3-phosphate  (cytosol)
   Genes: UMNK88_4898

29. Phosphatidylglycerol synthase (n-C14:1) (PGSA141)
   Glycerol 3-phosphate + CDP-1,2-ditetradec-7-enoylglycerol -> Phosphatidylglycerophosphate (ditetradec-7-enoyl, n-C14:1) + H+ + CMP  (cytosol)
   Genes: UMNK88_2386

30. Phosphatidylglycerol phosphate phosphatase (n-C14:1) (PGPP141)
   H2O + Phosphatidylglycerophosphate (ditetradec-7-enoyl, n-C14:1) -> Phosphatidylglycerol (ditetradec-7-enoyl, n-C14:1) + Phosphate  (cytosol)
   Genes: UMNK88_1609 or UMNK88_468

31. Lysophospholipase L2 (acyltransferase, 2-acyl-glycerophosphoethanolamine, n-C14:1) (LPLIPAL2ATE141)
   Phosphatidylglycerol (ditetradec-7-enoyl, n-C14:1) + 2-Acyl-sn-glycero-3-phosphoethanolamine (n-C14:1) -> acyl phosphatidylglycerol (n-C14:1) + sn-Glycero-3-phosphoethanolamine  (cytosol)
   Genes: UMNK88_4638

32. Lysophospholipase L2 (acyltransferase, 2-acyl-glycerophosphoglycerol, n-C14:1) (LPLIPAL2ATG141)
   2-Acyl-sn-glycero-3-phosphoglycerol (n-C14:1) + Phosphatidylglycerol (ditetradec-7-enoyl, n-C14:1) -> acyl phosphatidylglycerol (n-C14:1) + Glycerophosphoglycerol  (cytosol)
   Genes: UMNK88_4638

33. Phosphatidylserine syntase (n-C14:1) (PSSA141)
   CDP-1,2-ditetradec-7-enoylglycerol + L-Serine -> phosphatidylserine (ditetradec-7-enoyl, n-C14:1) + H+ + CMP  (cytosol)
   Genes: UMNK88_3238

34. Phosphatidylserine decarboxylase (n-C14:1) (PSD141)
   phosphatidylserine (ditetradec-7-enoyl, n-C14:1) + H+ -> CO2 + phosphatidylethanolamine (ditetradec-7-enoyl, n-C14:1)  (cytosol)
   Genes: UMNK88_5098

35. Acyl-phosphate:glycerol-3-phosphate acyltransferase (C16:0) (APG3PAT160)
   Hexadecanoyl-phosphate (n-C16:0) + Glycerol 3-phosphate -> 1-hexadecanoyl-sn-glycerol 3-phosphate + Phosphate + H+  (cytosol)
   Genes: UMNK88_3811

36. 1-hexadecanoyl-sn-glycerol 3-phosphate O-acyltransferase (n-C16:0) (AGPAT160), EC 2.3.1.51
   Palmitoyl-ACP (n-C16:0ACP) + 1-hexadecanoyl-sn-glycerol 3-phosphate -> 1,2-dihexadecanoyl-sn-glycerol 3-phosphate + acyl carrier protein  (cytosol)
   Genes: UMNK88_3773

37. CDP-diacylglycerol synthetase (n-C16:0) (DASYN160), EC 2.7.7.41
   1,2-dihexadecanoyl-sn-glycerol 3-phosphate + H+ + CTP -> Diphosphate + CDP-1,2-dihexadecanoylglycerol  (cytosol)
   Genes: UMNK88_180

38. CDP-Diacylglycerol pyrophostatase (n-C16:0) (CDAPPA160), EC 3.6.1.26
   H2O + CDP-1,2-dihexadecanoylglycerol -> 1,2-dihexadecanoyl-sn-glycerol 3-phosphate + 2 H+ + CMP  (cytosol)
   Genes: UMNK88_4755

39. Phosphatidate phosphatase (n-C16:0) (PAPA160), EC 3.1.3.4
   H2O + 1,2-dihexadecanoyl-sn-glycerol 3-phosphate -> Phosphate + 1,2-Diacyl-sn-glycerol (dihexadecanoyl, n-C16:0)  (cytosol)
   Genes: UMNK88_1609

40. Diacylglycerol kinase (n-C16:0) (DAGK160), EC 2.7.1.107
   ATP + 1,2-Diacyl-sn-glycerol (dihexadecanoyl, n-C16:0) -> 1,2-dihexadecanoyl-sn-glycerol 3-phosphate + ADP + H+  (cytosol)
   Genes: UMNK88_4898

41. Phosphatidylglycerol synthase (n-C16:0) (PGSA160), EC 2.7.8.5
   Glycerol 3-phosphate + CDP-1,2-dihexadecanoylglycerol -> H+ + CMP + Phosphatidylglycerophosphate (dihexadecanoyl, n-C16:0)  (cytosol)
   Genes: UMNK88_2386

42. Phosphatidylglycerol phosphate phosphatase (n-C16:0) (PGPP160), EC 3.1.3.27
   H2O + Phosphatidylglycerophosphate (dihexadecanoyl, n-C16:0) -> Phosphatidylglycerol (dihexadecanoyl, n-C16:0) + Phosphate  (cytosol)
   Genes: UMNK88_468 or UMNK88_1609

43. Lysophospholipase L2 (acyltransferase, 2-acyl-glycerophosphoethanolamine, n-C16:0) (LPLIPAL2ATE160)
   Phosphatidylglycerol (dihexadecanoyl, n-C16:0) + 2-Acyl-sn-glycero-3-phosphoethanolamine (n-C16:0) -> acyl phosphatidylglycerol (n-C16:0) + sn-Glycero-3-phosphoethanolamine  (cytosol)
   Genes: UMNK88_4638

44. Lysophospholipase L2 (acyltransferase, 2-acyl-glycerophosphoglycerol, n-C16:0) (LPLIPAL2ATG160)
   2-Acyl-sn-glycero-3-phosphoglycerol (n-C16:0) + Phosphatidylglycerol (dihexadecanoyl, n-C16:0) -> acyl phosphatidylglycerol (n-C16:0) + Glycerophosphoglycerol  (cytosol)
   Genes: UMNK88_4638

45. Phosphatidylserine syntase (n-C16:0) (PSSA160), EC 2.7.8.8
   CDP-1,2-dihexadecanoylglycerol + L-Serine -> phosphatidylserine (dihexadecanoyl, n-C16:0) + H+ + CMP  (cytosol)
   Genes: UMNK88_3238

46. Phosphatidylserine decarboxylase (n-C16:0) (PSD160), EC 4.1.1.65
   H+ + phosphatidylserine (dihexadecanoyl, n-C16:0) -> CO2 + phosphatidylethanolamine (dihexadecanoyl, n-C16:0)  (cytosol)
   Genes: UMNK88_5098

47. Acyl-phosphate:glycerol-3-phosphate acyltransferase (C16:1) (APG3PAT161)
   Hexadecanoyl-phosphate (n-C16:1) + Glycerol 3-phosphate -> 1-hexadec-9-enoyl-sn-glycerol 3-phosphate + Phosphate + H+  (cytosol)
   Genes: UMNK88_3811

48. 1-hexadec-7-enoyl-sn-glycerol 3-phosphate O-acyltransferase (n-C16:1) (AGPAT161), EC 2.3.1.51
   cis-hexadec-9-enoyl-[acyl-carrier protein] (n-C16:1) + 1-hexadec-9-enoyl-sn-glycerol 3-phosphate -> 1,2-dihexadec-9-enoyl-sn-glycerol 3-phosphate + acyl carrier protein  (cytosol)
   Genes: UMNK88_3773

49. CDP-diacylglycerol synthetase (n-C16:1) (DASYN161), EC 2.7.7.41
   H+ + CTP + 1,2-dihexadec-9-enoyl-sn-glycerol 3-phosphate -> Diphosphate + CDP-1,2-dihexadec-9-enoylglycerol  (cytosol)
   Genes: UMNK88_180

50. CDP-Diacylglycerol pyrophostatase (n-C16:1) (CDAPPA161), EC 3.6.1.26
   CDP-1,2-dihexadec-9-enoylglycerol + H2O -> 2 H+ + CMP + 1,2-dihexadec-9-enoyl-sn-glycerol 3-phosphate  (cytosol)
   Genes: UMNK88_4755

51. Phosphatidate phosphatase (n-C16:1) (PAPA161)
   H2O + 1,2-dihexadec-9-enoyl-sn-glycerol 3-phosphate -> Phosphate + 1,2-Diacyl-sn-glycerol (dihexadec-9-enoyl, n-C16:1)  (cytosol)
   Genes: UMNK88_1609

52. Diacylglycerol kinase (n-C16:1) (DAGK161)
   1,2-Diacyl-sn-glycerol (dihexadec-9-enoyl, n-C16:1) + ATP -> ADP + H+ + 1,2-dihexadec-9-enoyl-sn-glycerol 3-phosphate  (cytosol)
   Genes: UMNK88_4898

53. Phosphatidylglycerol synthase (n-C16:1) (PGSA161), EC 2.7.8.5
   CDP-1,2-dihexadec-9-enoylglycerol + Glycerol 3-phosphate -> Phosphatidylglycerophosphate (dihexadec-9-enoyl, n-C16:1) + H+ + CMP  (cytosol)
   Genes: UMNK88_2386

54. Phosphatidylglycerol phosphate phosphatase (n-C16:1) (PGPP161), EC 3.1.3.27
   H2O + Phosphatidylglycerophosphate (dihexadec-9-enoyl, n-C16:1) -> Phosphatidylglycerol (dihexadec-9-enoyl, n-C16:1) + Phosphate  (cytosol)
   Genes: UMNK88_1609 or UMNK88_468

55. Cyclopropane fatty acid synthase (Phosphatidylglycerol, n-C16:0) (CFAS160G), EC 2.1.1.79
   Phosphatidylglycerol (dihexadec-9-enoyl, n-C16:1) + 2 S-Adenosyl-L-methionine -> cyclopropane phosphatidylglycerol (dihexadec-9,10-cyclo-anoyl, n-C16:0 cyclo) + 2 S-Adenosyl-L-homocysteine + 2 H+  (cytosol)
   Genes: UMNK88_2123

56. Lysophospholipase L2 (acyltransferase, 2-acyl-glycerophosphoethanolamine, n-C16:1) (LPLIPAL2ATE161)
   2-Acyl-sn-glycero-3-phosphoethanolamine (n-C16:1) + Phosphatidylglycerol (dihexadec-9-enoyl, n-C16:1) -> sn-Glycero-3-phosphoethanolamine + acyl phosphatidylglycerol (n-C16:1)  (cytosol)
   Genes: UMNK88_4638

57. Lysophospholipase L2 (acyltransferase, 2-acyl-glycerophosphoglycerol, n-C16:1) (LPLIPAL2ATG161)
   Phosphatidylglycerol (dihexadec-9-enoyl, n-C16:1) + 2-Acyl-sn-glycero-3-phosphoglycerol (n-C16:1) -> Glycerophosphoglycerol + acyl phosphatidylglycerol (n-C16:1)  (cytosol)
   Genes: UMNK88_4638

58. Phosphatidylserine syntase (n-C16:1) (PSSA161), EC 2.7.8.8
   CDP-1,2-dihexadec-9-enoylglycerol + L-Serine -> H+ + phosphatidylserine (dihexadec-9-enoyl, n-C16:1) + CMP  (cytosol)
   Genes: UMNK88_3238

59. Phosphatidylserine decarboxylase (n-C16:1) (PSD161), EC 4.1.1.65
   H+ + phosphatidylserine (dihexadec-9-enoyl, n-C16:1) -> CO2 + phosphatidylethanolamine (dihexadec-9enoyl, n-C16:1)  (cytosol)
   Genes: UMNK88_5098

60. Cyclopropane fatty acid synthase (Phosphatidylethanolamine, n-C16:0) (CFAS160E), EC 2.1.1.79
   phosphatidylethanolamine (dihexadec-9enoyl, n-C16:1) + 2 S-Adenosyl-L-methionine -> 2 S-Adenosyl-L-homocysteine + 2 H+ + cyclopropane phosphatidylethanolamine (dihexadec-9,10-cyclo-anoyl, n-C16:0 cyclo)  (cytosol)
   Genes: UMNK88_2123

61. Acyl-phosphate:glycerol-3-phosphate acyltransferase (C18:0) (APG3PAT180)
   Octadecanoyl-phosphate (n-C18:0) + Glycerol 3-phosphate -> Phosphate + H+ + 1-octadecanoyl-sn-glycerol 3-phosphate  (cytosol)
   Genes: UMNK88_3811

62. 1-octadecanoyl-sn-glycerol 3-phosphate O-acyltransferase (n-C18:0) (AGPAT180), EC 2.3.1.51
   Octadecanoyl-ACP (n-C18:0ACP) + 1-octadecanoyl-sn-glycerol 3-phosphate -> 1,2-dioctadecanoyl-sn-glycerol 3-phosphate + acyl carrier protein  (cytosol)
   Genes: UMNK88_3773

63. CDP-diacylglycerol synthetase (n-C18:0) (DASYN180), EC 2.7.7.41
   H+ + 1,2-dioctadecanoyl-sn-glycerol 3-phosphate + CTP -> CDP-1,2-dioctadecanoylglycerol + Diphosphate  (cytosol)
   Genes: UMNK88_180

64. CDP-Diacylglycerol pyrophostatase (n-C18:0) (CDAPPA180), EC 3.6.1.26
   CDP-1,2-dioctadecanoylglycerol + H2O -> 2 H+ + CMP + 1,2-dioctadecanoyl-sn-glycerol 3-phosphate  (cytosol)
   Genes: UMNK88_4755

65. Phosphatidate phosphatase (n-C18:0) (PAPA180)
   1,2-dioctadecanoyl-sn-glycerol 3-phosphate + H2O -> Phosphate + 1,2-Diacyl-sn-glycerol (dioctadecanoyl, n-C18:0)  (cytosol)
   Genes: UMNK88_1609

66. Diacylglycerol kinase (n-C18:0) (DAGK180)
   1,2-Diacyl-sn-glycerol (dioctadecanoyl, n-C18:0) + ATP -> ADP + H+ + 1,2-dioctadecanoyl-sn-glycerol 3-phosphate  (cytosol)
   Genes: UMNK88_4898

67. Phosphatidylglycerol synthase (n-C18:0) (PGSA180), EC 2.7.8.5
   Glycerol 3-phosphate + CDP-1,2-dioctadecanoylglycerol -> CMP + Phosphatidylglycerophosphate (dioctadecanoyl, n-C18:0) + H+  (cytosol)
   Genes: UMNK88_2386

68. Phosphatidylglycerol phosphate phosphatase (n-C18:0) (PGPP180), EC 3.1.3.27
   H2O + Phosphatidylglycerophosphate (dioctadecanoyl, n-C18:0) -> Phosphatidylglycerol (dioctadecanoyl, n-C18:0) + Phosphate  (cytosol)
   Genes: UMNK88_468 or UMNK88_1609

69. Lysophospholipase L2 (acyltransferase, 2-acyl-glycerophosphoethanolamine, n-C18:0) (LPLIPAL2ATE180)
   2-Acyl-sn-glycero-3-phosphoethanolamine (n-C18:0) + Phosphatidylglycerol (dioctadecanoyl, n-C18:0) -> sn-Glycero-3-phosphoethanolamine + acyl phosphatidylglycerol (n-C18:0)  (cytosol)
   Genes: UMNK88_4638

70. Lysophospholipase L2 (acyltransferase, 2-acyl-glycerophosphoglycerol, n-C18:0) (LPLIPAL2ATG180)
   Phosphatidylglycerol (dioctadecanoyl, n-C18:0) + 2-Acyl-sn-glycero-3-phosphoglycerol (n-C18:0) -> Glycerophosphoglycerol + acyl phosphatidylglycerol (n-C18:0)  (cytosol)
   Genes: UMNK88_4638

71. Phosphatidylserine syntase (n-C18:0) (PSSA180), EC 2.7.8.8
   L-Serine + CDP-1,2-dioctadecanoylglycerol -> H+ + CMP + phosphatidylserine (dioctadecanoyl, n-C18:0)  (cytosol)
   Genes: UMNK88_3238

72. Phosphatidylserine decarboxylase (n-C18:0) (PSD180), EC 4.1.1.65
   H+ + phosphatidylserine (dioctadecanoyl, n-C18:0) -> phosphatidylethanolamine (dioctadecanoyl, n-C18:0) + CO2  (cytosol)
   Genes: UMNK88_5098

73. Acyl-phosphate:glycerol-3-phosphate acyltransferase (C18:1) (APG3PAT181)
   Glycerol 3-phosphate + Octadecanoyl-phosphate (n-C18:1) -> H+ + 1-octadec-11-enoyl-sn-glycerol 3-phosphate + Phosphate  (cytosol)
   Genes: UMNK88_3811

74. 1-octadec-7-enoyl-sn-glycerol 3-phosphate O-acyltransferase (n-C18:1) (AGPAT181), EC 2.3.1.51
   cis-octadec-11-enoyl-[acyl-carrier protein] (n-C18:1) + 1-octadec-11-enoyl-sn-glycerol 3-phosphate -> acyl carrier protein + 1,2-dioctadec-11-enoyl-sn-glycerol 3-phosphate  (cytosol)
   Genes: UMNK88_3773

75. CDP-diacylglycerol synthetase (n-C18:1) (DASYN181), EC 2.7.7.41
   1,2-dioctadec-11-enoyl-sn-glycerol 3-phosphate + H+ + CTP -> CDP-1,2-dioctadec-11-enoylglycerol + Diphosphate  (cytosol)
   Genes: UMNK88_180

76. CDP-Diacylglycerol pyrophostatase (n-C18:1) (CDAPPA181), EC 3.6.1.26
   H2O + CDP-1,2-dioctadec-11-enoylglycerol -> 1,2-dioctadec-11-enoyl-sn-glycerol 3-phosphate + CMP + 2 H+  (cytosol)
   Genes: UMNK88_4755

77. Phosphatidate phosphatase (n-C18:1) (PAPA181)
   H2O + 1,2-dioctadec-11-enoyl-sn-glycerol 3-phosphate -> Phosphate + 1,2-Diacyl-sn-glycerol (dioctadec-11-enoyl, n-C18:1)  (cytosol)
   Genes: UMNK88_1609

78. Diacylglycerol kinase (n-C18:1) (DAGK181)
   1,2-Diacyl-sn-glycerol (dioctadec-11-enoyl, n-C18:1) + ATP -> ADP + H+ + 1,2-dioctadec-11-enoyl-sn-glycerol 3-phosphate  (cytosol)
   Genes: UMNK88_4898

79. Phosphatidylglycerol synthase (n-C18:1) (PGSA181), EC 2.7.8.5
   Glycerol 3-phosphate + CDP-1,2-dioctadec-11-enoylglycerol -> CMP + H+ + Phosphatidylglycerophosphate (dioctadec-11-enoyl, n-C18:1)  (cytosol)
   Genes: UMNK88_2386

80. Phosphatidylglycerol phosphate phosphatase (n-C18:1) (PGPP181), EC 3.1.3.27
   H2O + Phosphatidylglycerophosphate (dioctadec-11-enoyl, n-C18:1) -> Phosphate + Phosphatidylglycerol (dioctadec-11-enoyl, n-C18:1)  (cytosol)
   Genes: UMNK88_1609 or UMNK88_468

81. Cyclopropane fatty acid synthase (Phosphatidylglycerol, n-C18:0) (CFAS180G), EC 2.1.1.79
   Phosphatidylglycerol (dioctadec-11-enoyl, n-C18:1) + 2 S-Adenosyl-L-methionine -> 2 S-Adenosyl-L-homocysteine + 2 H+ + cyclopropane phosphatidylglycerol (dioctadec-11,12-cyclo-anoyl, n-C18:0 cyclo)  (cytosol)
   Genes: UMNK88_2123

82. Lysophospholipase L2 (acyltransferase, 2-acyl-glycerophosphoethanolamine, n-C18:1) (LPLIPAL2ATE181)
   2-Acyl-sn-glycero-3-phosphoethanolamine (n-C18:1) + Phosphatidylglycerol (dioctadec-11-enoyl, n-C18:1) -> sn-Glycero-3-phosphoethanolamine + acyl phosphatidylglycerol (n-C18:1)  (cytosol)
   Genes: UMNK88_4638

83. Lysophospholipase L2 (acyltransferase, 2-acyl-glycerophosphoglycerol, n-C18:1) (LPLIPAL2ATG181)
   Phosphatidylglycerol (dioctadec-11-enoyl, n-C18:1) + 2-Acyl-sn-glycero-3-phosphoglycerol (n-C18:1) -> Glycerophosphoglycerol + acyl phosphatidylglycerol (n-C18:1)  (cytosol)
   Genes: UMNK88_4638

84. Phosphatidylserine syntase (n-C18:1) (PSSA181), EC 2.7.8.8
   CDP-1,2-dioctadec-11-enoylglycerol + L-Serine -> phosphatidylserine (dioctadec-11-enoyl, n-C18:1) + CMP + H+  (cytosol)
   Genes: UMNK88_3238

85. Phosphatidylserine decarboxylase (n-C18:1) (PSD181), EC 4.1.1.65
   phosphatidylserine (dioctadec-11-enoyl, n-C18:1) + H+ -> CO2 + phosphatidylethanolamine (dioctadec-11-enoyl, n-C18:1)  (cytosol)
   Genes: UMNK88_5098

86. Cyclopropane fatty acid synthase (Phosphatidylethanolamine, n-C18:0) (CFAS180E), EC 2.1.1.79
   phosphatidylethanolamine (dioctadec-11-enoyl, n-C18:1) + 2 S-Adenosyl-L-methionine -> 2 S-Adenosyl-L-homocysteine + 2 H+ + cyclopropane phosphatidylethanolamine (dioctadec-11,12-cyclo-anoyl, n-C18:0 cyclo)  (cytosol)
   Genes: UMNK88_2123

87. Glycerol-3-phosphate acyltransferase (C12:0) (G3PAT120), EC 2.3.1.15
   Glycerol 3-phosphate + Dodecanoyl-ACP (n-C12:0ACP) -> 1-dodecanoyl-sn-glycerol 3-phosphate + acyl carrier protein  (cytosol)
   Genes: UMNK88_1364 and UMNK88_4897

88. Glycerol-3-phosphate acyltransferase (C14:0) (G3PAT140), EC 2.3.1.15
   Glycerol 3-phosphate + Myristoyl-ACP (n-C14:0ACP) -> 1-tetradecanoyl-sn-glycerol 3-phosphate + acyl carrier protein  (cytosol)
   Genes: UMNK88_1364 and UMNK88_4897

89. Glycerol-3-phosphate acyltransferase (C14:1) (G3PAT141), EC 2.3.1.15
   cis-tetradec-7-enoyl-[acyl-carrier protein] (n-C14:1) + Glycerol 3-phosphate -> 1-tetradec-7-enoyl-sn-glycerol 3-phosphate + acyl carrier protein  (cytosol)
   Genes: UMNK88_1364 and UMNK88_4897

90. Glycerol-3-phosphate acyltransferase (C16:0) (G3PAT160), EC 2.3.1.15
   Palmitoyl-ACP (n-C16:0ACP) + Glycerol 3-phosphate -> acyl carrier protein + 1-hexadecanoyl-sn-glycerol 3-phosphate  (cytosol)
   Genes: UMNK88_1364 and UMNK88_4897

91. Glycerol-3-phosphate acyltransferase (C16:1) (G3PAT161), EC 2.3.1.15
   Glycerol 3-phosphate + cis-hexadec-9-enoyl-[acyl-carrier protein] (n-C16:1) -> 1-hexadec-9-enoyl-sn-glycerol 3-phosphate + acyl carrier protein  (cytosol)
   Genes: UMNK88_1364 and UMNK88_4897

92. Glycerol-3-phosphate acyltransferase (C18:0) (G3PAT180), EC 2.3.1.15
   Glycerol 3-phosphate + Octadecanoyl-ACP (n-C18:0ACP) -> acyl carrier protein + 1-octadecanoyl-sn-glycerol 3-phosphate  (cytosol)
   Genes: UMNK88_1364 and UMNK88_4897

93. Glycerol-3-phosphate acyltransferase (C18:1) (G3PAT181), EC 2.3.1.15
   cis-octadec-11-enoyl-[acyl-carrier protein] (n-C18:1) + Glycerol 3-phosphate -> acyl carrier protein + 1-octadec-11-enoyl-sn-glycerol 3-phosphate  (cytosol)
   Genes: UMNK88_1364 and UMNK88_4897

94. Phosphatidylserine syntase (n-C14:0) (PSSA140)
   L-Serine + CDP-1,2-ditetradecanoylglycerol -> H+ + CMP + phosphatidylserine (ditetradecanoyl, n-C14:0)  (cytosol)
   Genes: UMNK88_3238

95. Phosphatidylserine decarboxylase (n-C14:0) (PSD140)
   phosphatidylserine (ditetradecanoyl, n-C14:0) + H+ -> phosphatidylethanolamine (ditetradecanoyl, n-C14:0) + CO2  (cytosol)
   Genes: UMNK88_5098

96. Lysophospholipase L2 (acyltransferase, 2-acyl-glycerophosphoglycerol, n-C12:0) (LPLIPAL2ATG120)
   Phosphatidylglycerol (didodecanoyl, n-C12:0) + 2-Acyl-sn-glycero-3-phosphoglycerol (n-C12:0) -> acyl phosphatidylglycerol (n-C12:0) + Glycerophosphoglycerol  (cytosol)
   Genes: UMNK88_4638

97. Phosphatidylserine syntase (n-C12:0) (PSSA120), EC 2.7.8.8
   L-Serine + CDP-1,2-didodecanoylglycerol -> H+ + CMP + phosphatidylserine (didodecanoyl, n-C12:0)  (cytosol)
   Genes: UMNK88_3238

98. Phosphatidylserine decarboxylase (n-C12:0) (PSD120), EC 4.1.1.65
   H+ + phosphatidylserine (didodecanoyl, n-C12:0) -> CO2 + phosphatidylethanolamine (didodecanoyl, n-C12:0)  (cytosol)
   Genes: UMNK88_5098

99. Acylphosphatase (C12:0) (APH120)
   H2O + Dodecanoly-phosphate (n-C12:0) -> Phosphate + 2 H+ + Dodecanoate (n-C12:0)  (cytosol)
   Genes: UMNK88_1124

100. 2-acyl-glycerophospho-ethanolamine acyltransferase (n-C12:0) (2AGPEAT120)
   2-Acyl-sn-glycero-3-phosphoethanolamine (n-C12:0) + Dodecanoate (n-C12:0) + ATP -> AMP + phosphatidylethanolamine (didodecanoyl, n-C12:0) + Diphosphate  (cytosol)
   Genes: UMNK88_3521

101. 2-acyl-glycerophospho-glycerol acyltransferase (n-C12:0) (2AGPGAT120)
   Dodecanoate (n-C12:0) + 2-Acyl-sn-glycero-3-phosphoglycerol (n-C12:0) + ATP -> AMP + Diphosphate + Phosphatidylglycerol (didodecanoyl, n-C12:0)  (cytosol)
   Genes: UMNK88_3521

102. Acyl-(acyl carrier protein):phosphate acyltransferase (C14:0) (ACPPAT140)
   Phosphate + Myristoyl-ACP (n-C14:0ACP) + H+ -> acyl carrier protein + Tetradecanoyl-phosphate (n-C14:0)  (cytosol)
   Genes: UMNK88_1364 and UMNK88_1360

103. Acylphosphatase (C14:0) (APH140)
   H2O + Tetradecanoyl-phosphate (n-C14:0) -> Phosphate + 2 H+ + tetradecanoate (n-C14:0)  (cytosol)
   Genes: UMNK88_1124

104. 2-acyl-glycerophospho-ethanolamine acyltransferase (n-C14:0) (2AGPEAT140)
   2-Acyl-sn-glycero-3-phosphoethanolamine (n-C14:0) + tetradecanoate (n-C14:0) + ATP -> AMP + phosphatidylethanolamine (ditetradecanoyl, n-C14:0) + Diphosphate  (cytosol)
   Genes: UMNK88_3521

105. 2-acyl-glycerophospho-glycerol acyltransferase (n-C14:0) (2AGPGAT140)
   ATP + tetradecanoate (n-C14:0) + 2-Acyl-sn-glycero-3-phosphoglycerol (n-C14:0) -> AMP + Diphosphate + Phosphatidylglycerol (ditetradecanoyl, n-C14:0)  (cytosol)
   Genes: UMNK88_3521

106. Acyl-(acyl carrier protein):phosphate acyltransferase (C14:1) (ACPPAT141)
   Phosphate + cis-tetradec-7-enoyl-[acyl-carrier protein] (n-C14:1) + H+ -> Tetradecanoyl-phosphate (n-C14:1) + acyl carrier protein  (cytosol)
   Genes: UMNK88_1364 and UMNK88_1360

107. Acylphosphatase (C14:1) (APH141)
   Tetradecanoyl-phosphate (n-C14:1) + H2O -> Phosphate + 2 H+ + tetradecenoate (n-C14:1)  (cytosol)
   Genes: UMNK88_1124

108. 2-acyl-glycerophospho-ethanolamine acyltransferase (n-C14:1) (2AGPEAT141)
   tetradecenoate (n-C14:1) + ATP + 2-Acyl-sn-glycero-3-phosphoethanolamine (n-C14:1) -> AMP + phosphatidylethanolamine (ditetradec-7-enoyl, n-C14:1) + Diphosphate  (cytosol)
   Genes: UMNK88_3521

109. 2-acyl-glycerophospho-glycerol acyltransferase (n-C14:1) (2AGPGAT141)
   2-Acyl-sn-glycero-3-phosphoglycerol (n-C14:1) + tetradecenoate (n-C14:1) + ATP -> Phosphatidylglycerol (ditetradec-7-enoyl, n-C14:1) + AMP + Diphosphate  (cytosol)
   Genes: UMNK88_3521

110. Acyl-(acyl carrier protein):phosphate acyltransferase (C16:0) (ACPPAT160)
   Phosphate + H+ + Palmitoyl-ACP (n-C16:0ACP) -> Hexadecanoyl-phosphate (n-C16:0) + acyl carrier protein  (cytosol)
   Genes: UMNK88_1364 and UMNK88_1360

111. Acylphosphatase (C16:0) (APH160)
   H2O + Hexadecanoyl-phosphate (n-C16:0) -> Hexadecanoate (n-C16:0) + Phosphate + 2 H+  (cytosol)
   Genes: UMNK88_1124

112. 2-acyl-glycerophospho-ethanolamine acyltransferase (n-C16:0) (2AGPEAT160), EC 2.3.1.40
   ATP + Hexadecanoate (n-C16:0) + 2-Acyl-sn-glycero-3-phosphoethanolamine (n-C16:0) -> phosphatidylethanolamine (dihexadecanoyl, n-C16:0) + AMP + Diphosphate  (cytosol)
   Genes: UMNK88_3521

113. 2-acyl-glycerophospho-glycerol acyltransferase (n-C16:0) (2AGPGAT160)
   Hexadecanoate (n-C16:0) + 2-Acyl-sn-glycero-3-phosphoglycerol (n-C16:0) + ATP -> AMP + Diphosphate + Phosphatidylglycerol (dihexadecanoyl, n-C16:0)  (cytosol)
   Genes: UMNK88_3521

114. Acyl-(acyl carrier protein):phosphate acyltransferase (C16:1) (ACPPAT161)
   Phosphate + H+ + cis-hexadec-9-enoyl-[acyl-carrier protein] (n-C16:1) -> Hexadecanoyl-phosphate (n-C16:1) + acyl carrier protein  (cytosol)
   Genes: UMNK88_1364 and UMNK88_1360

115. Acylphosphatase (C16:1) (APH161)
   Hexadecanoyl-phosphate (n-C16:1) + H2O -> Phosphate + 2 H+ + Hexadecenoate (n-C16:1)  (cytosol)
   Genes: UMNK88_1124

116. 2-acyl-glycerophospho-ethanolamine acyltransferase (n-C16:1) (2AGPEAT161)
   ATP + Hexadecenoate (n-C16:1) + 2-Acyl-sn-glycero-3-phosphoethanolamine (n-C16:1) -> phosphatidylethanolamine (dihexadec-9enoyl, n-C16:1) + AMP + Diphosphate  (cytosol)
   Genes: UMNK88_3521

117. 2-acyl-glycerophospho-glycerol acyltransferase (n-C16:1) (2AGPGAT161)
   ATP + Hexadecenoate (n-C16:1) + 2-Acyl-sn-glycero-3-phosphoglycerol (n-C16:1) -> Phosphatidylglycerol (dihexadec-9-enoyl, n-C16:1) + AMP + Diphosphate  (cytosol)
   Genes: UMNK88_3521

118. Acyl-(acyl carrier protein):phosphate acyltransferase (C18:0) (ACPPAT180)
   H+ + Phosphate + Octadecanoyl-ACP (n-C18:0ACP) -> Octadecanoyl-phosphate (n-C18:0) + acyl carrier protein  (cytosol)
   Genes: UMNK88_1364 and UMNK88_1360

119. Acylphosphatase (C18:0) (APH180)
   Octadecanoyl-phosphate (n-C18:0) + H2O -> Phosphate + 2 H+ + octadecanoate (n-C18:0)  (cytosol)
   Genes: UMNK88_1124

120. 2-acyl-glycerophospho-ethanolamine acyltransferase (n-C18:0) (2AGPEAT180), EC 2.3.1.40
   2-Acyl-sn-glycero-3-phosphoethanolamine (n-C18:0) + ATP + octadecanoate (n-C18:0) -> phosphatidylethanolamine (dioctadecanoyl, n-C18:0) + AMP + Diphosphate  (cytosol)
   Genes: UMNK88_3521

121. 2-acyl-glycerophospho-glycerol acyltransferase (n-C18:0) (2AGPGAT180)
   ATP + 2-Acyl-sn-glycero-3-phosphoglycerol (n-C18:0) + octadecanoate (n-C18:0) -> Phosphatidylglycerol (dioctadecanoyl, n-C18:0) + Diphosphate + AMP  (cytosol)
   Genes: UMNK88_3521

122. Acyl-(acyl carrier protein):phosphate acyltransferase (C18:1) (ACPPAT181)
   cis-octadec-11-enoyl-[acyl-carrier protein] (n-C18:1) + Phosphate + H+ -> acyl carrier protein + Octadecanoyl-phosphate (n-C18:1)  (cytosol)
   Genes: UMNK88_1364 and UMNK88_1360

123. Acylphosphatase (C18:1) (APH181)
   H2O + Octadecanoyl-phosphate (n-C18:1) -> Phosphate + 2 H+ + octadecenoate (n-C18:1)  (cytosol)
   Genes: UMNK88_1124

124. 2-acyl-glycerophospho-ethanolamine acyltransferase (n-C18:1) (2AGPEAT181)
   octadecenoate (n-C18:1) + ATP + 2-Acyl-sn-glycero-3-phosphoethanolamine (n-C18:1) -> phosphatidylethanolamine (dioctadec-11-enoyl, n-C18:1) + AMP + Diphosphate  (cytosol)
   Genes: UMNK88_3521